Lactobacillus paracasei subsp. paracasei Lpp120 (Tjmoutinho/Lactobacillus): Naphthalene degradation
Organism: Lacticaseibacillus paracasei subsp. paracasei Lpp120
7 reactions and 3 genes.
The model file names no subsystems; reactions are grouped by the subsystem or pathway that their identifiers have in BiGG, VMH, KEGG or MetaCyc, so a group may be only a fragment of its pathway.

1. rxn04723 (rxn04723_c), EC 1.2.1.-
   H2O + NAD + 3-Methylsalicylaldehyde <-> NADH + 2 H+ + 3-Methylsalicylate  (cytosol)
   Genes: 1256223_._3_._peg_._1433

2. (2-naphthyl)methanol:NAD+ oxidoreductase (rxn04736_c), EC 1.1.1.1
   NAD + (2-Naphthyl)methanol <-> NADH + H+ + 2-Naphthaldehyde  (cytosol)
   Genes: 1256223_._3_._peg_._1803 or 1256223_._3_._peg_._771

3. rxn04737 (rxn04737_c), EC 1.2.1.-
   H2O + NAD + 2-Naphthaldehyde <-> NADH + 2 H+ + 2-Naphthoic acid  (cytosol)
   Genes: 1256223_._3_._peg_._1433

4. salicylaldehyde:NAD+ oxidoreductase (rxn02107_c), EC 1.2.1.-, 1.2.1.65
   H2O + NAD + Salicylaldehyde <-> NADH + 2 H+ + SALC  (cytosol)
   Genes: 1256223_._3_._peg_._1433

5. 1-hydroxymethylnaphthalene:NAD+ oxidoreductase (rxn04726_c), EC 1.1.1.1
   NAD + 1-Naphthalenemethanol <-> NADH + H+ + 1-Naphthaldehyde  (cytosol)
   Genes: 1256223_._3_._peg_._1803 or 1256223_._3_._peg_._771

6. rxn04727 (rxn04727_c), EC 1.2.1.-
   H2O + NAD + 1-Naphthaldehyde <-> NADH + 2 H+ + 1-Naphthoic acid  (cytosol)
   Genes: 1256223_._3_._peg_._1433

7. rxn04744 (rxn04744_c), EC 1.2.1.-
   H2O + NAD + 4-Hydroxymethylsalicylaldehyde <-> NADH + 2 H+ + 4-Hydroxymethylsalicylate  (cytosol)
   Genes: 1256223_._3_._peg_._1433